L-tryptophan biosynthesis in Parabacteroides distasonis ATCC 8503
Subsystem of Generated by homology with MetaCyc database (JunGeng/Microbiota-D3), a genome-scale metabolic model of Parabacteroides distasonis ATCC 8503. It holds 6 reactions and 8 genes.

- chorismate + L-glutamine <-> anthranilate + L-glutamate + H+ + pyruvate in the system. anthranilate synthase (EC 4.1.3.27), encoded by WP_005857838.1 or WP_008772464.1 or WP_011966083.1.
- N-(5-phosphoribosyl)-anthranilate + diphosphate <-> anthranilate + 5-phospho-alpha-D-ribose 1-diphosphate in the system. anthranilate phosphoribosyl transferase;anthranilate phosphoribosyltransferase (EC 2.4.2.18), encoded by WP_011966083.1.
- N-(5-phosphoribosyl)-anthranilate -> 1-(o-carboxyphenylamino)-1'-deoxyribulose 5'-phosphate in the system. phosphoribosylanthranilate isomerase (EC 5.3.1.24), encoded by WP_008779672.1 or WP_011966082.1.
- 1-(o-carboxyphenylamino)-1'-deoxyribulose 5'-phosphate + H+ -> CO2 + (1S,2R)-1-C-(indol-3-yl)glycerol 3-phosphate + H2O in the system. indole-3-glycerol phosphate synthase (EC 4.1.1.48), encoded by WP_008779672.1.
- (1S,2R)-1-C-(indol-3-yl)glycerol 3-phosphate <-> D-glyceraldehyde 3-phosphate + indole in the system. Indole-3-glycerol phosphate lyase;;indoleglycerol phosphate aldolase;indole-3-glycerol phosphate lyase (EC 4.1.2.8), encoded by WP_011966081.1.
- indole + L-serine -> L-tryptophan + H2O in the system. tryptophan synthase;tryptophan synthase beta subunit dimer (EC 4.2.1.122), encoded by WP_005859947.1 or WP_011966084.1.

Genes: WP_008779672.1, WP_005859947.1, WP_011966084.1, WP_011966081.1, WP_005857838.1, WP_008772464.1, WP_011966083.1, WP_011966082.1